One subsystem of Path2Models BMID000000140557, a genome-scale metabolic model of Shewanella violacea (strain JCM 10179 / CIP 106290 / LMG 19151 / DSS12): 12 reactions and 14 genes.
The model assigns no subsystems; reactions are grouped by the KEGG pathway of their KEGG reaction, so a group may be only a fragment of its pathway. Arrows are two-way because the pipeline did not curate directions.

reaction | equation | compartment | EC | gene rule | PMID
5,10-Methylenetetrahydrofolate:glycine hydroxymethyltransferase | (6R)-5,10-methylenetetrahydrofolate + H2O + glycine <-> L-serine + (6S)-5,6,7,8-tetrahydrofolate | intracellular | 2.1.2.1 | SVI_3200 or SVI_3532 or MetaCyc_GCRO_3321_MONOMER | -
alpha-Aminopropiononitrile aminohydrolase | H(+) + 2 H2O + alpha-aminopropionitrile <-> NH4(+) + alanine | intracellular | 3.5.5.1 | SVI_3911 | -
L-Asparagine amidohydrolase | NH4(+) + L-aspartate(1-) <-> L-asparagine zwitterion + H2O | intracellular | 3.5.1.1, 3.5.1.38, 3.5.5.4 | SVI_2059 or SVI_1775 or MetaCyc_GCRO_2129_MONOMER or MetaCyc_GCRO_2558_MONOMER | -
L-aspartate:ammonia ligase (AMP-forming) | H(+) + diphosphate(3-) + AMP + L-asparagine zwitterion <-> NH4(+) + ATP + L-aspartate(1-) | intracellular | 6.3.1.1, 6.3.5.4 | SVI_1775 or SVI_2059 or MetaCyc_GCRO_1831_MONOMER | -
gamma-Amino-gamma-cyanobutanoate aminohydrolase | 2 H2O + gamma-Amino-gamma-cyanobutanoate <-> NH4(+) + glutamate(1-) | intracellular | 3.5.5.1 | SVI_3911 | -
(5-Glutamyl)-peptide:amino-acid 5-glutamyltransferase | H2O + gamma-Glutamyl-beta-cyanoalanine <-> H(+) + 3-cyano-L-alaninate + L-glutamate | intracellular | 2.3.2.2 | SVI_2621 | -
gamma-Glutamyl-beta-aminopropiononitrile amidohydrolase | H2O + gamma-glutamyl-beta-aminopropiononitrile <-> β-aminopropionitrile + L-glutamate | intracellular | 2.3.2.2 | SVI_2621 | -
RXN-5341.c | H2O + linamarin <-> beta-D-glucose + 2-hydroxy-2-methylpropanenitrile | intracellular | 3.2.1.21 | SVI_1523 or SVI_2942 or MetaCyc_GCRO_1555_MONOMER or MetaCyc_GCRO_3044_MONOMER | -
RXN-9674.c | beta-D-glucose + (2R)-2-hydroxy-2-methylbutanenitrile <-> lotaustralin + H2O | intracellular | 3.2.1.21 | SVI_1523 or SVI_2942 or MetaCyc_GCRO_1555_MONOMER or MetaCyc_GCRO_3044_MONOMER | -
RXN-9588.c | H2O + dhurrin <-> beta-D-glucose + (S)-4-hydroxymandelonitrile | intracellular | 3.2.1.-, 3.2.1.21 | SVI_1523 or SVI_2942 | -
amygdalin beta-glucosidase | H2O + (R)-amygdalin <-> (R)-prunasin + D-glucopyranose | intracellular | 3.2.1.117, 3.2.1.21 | SVI_1523 or SVI_2942 | -
(R)-Prunasin beta-D-glucohydrolase | H2O + (R)-prunasin <-> mandelonitrile + D-glucopyranose | intracellular | 3.2.1.118, 3.2.1.21 | SVI_1523 or SVI_2942 | -

Subsystem: Cyanoamino acid metabolism